Cardiolipin Biosynthesis CL(a-13:0/i-15:0/i-14:0/i-19:0)[rac] (SMP0396290)

Organism: Homo sapiens
Category: Metabolite Pathway / Metabolic

Reactions among these elements
1. Dihydroxyacetone phosphate + NADH => Glycerol 3-phosphate + NAD; catalyst: Glycerol-3-phosphate dehydrogenase [NAD(+)], cytoplasmic (GPD1)
2. Anteisotridecanoyl-CoA + Glycerol 3-phosphate => Coenzyme A + LysoPA(a-13:0/0:0); catalyst: Glycerol-3-phosphate acyltransferase (GPAM)
3. LysoPA(a-13:0/0:0) + Isopentadecanoyl-CoA => PA(a-13:0/i-15:0) + Coenzyme A; catalyst: 1-Acyl-sn-glycerol-3-phosphate acyltransferase epsilon (AGPAT5)
4. Cytidine triphosphate + PA(a-13:0/i-15:0) => Pyrophosphate + CDP-DG(a-13:0/i-15:0); catalyst: Phosphatidate cytidylyltransferase 2 (CDS2)
5. CDP-DG(a-13:0/i-15:0) + Glycerol 3-phosphate => PGP(a-13:0/i-15:0) + Cytidine monophosphate; catalyst: CDP-diacylglycerol--glycerol-3-phosphate 3-phosphatidyltransferase, mitochondrial (PGS1)

Proteins
Glycerol-3-phosphate dehydrogenase [NAD(+)], cytoplasmic (GPD1, P21695); 1-Acyl-sn-glycerol-3-phosphate acyltransferase epsilon (AGPAT5, Q9NUQ2); Phosphatidate cytidylyltransferase 2 (CDS2, O95674); CDP-diacylglycerol--glycerol-3-phosphate 3-phosphatidyltransferase, mitochondrial (PGS1, Q32NB8); Phosphatidylglycerophosphatase and protein-tyrosine phosphatase 1 (PTPMT1, Q8WUK0); Cardiolipin synthase (CRLS1, Q9UJA2); Glycerol-3-phosphate acyltransferase

Genes in the diagram
GPAM

Metabolites
Anteisotridecanoyl-CoA; CDP-DG(a-13:0/i-15:0); CDP-DG(i-14:0/i-19:0); Coenzyme A; Cytidine monophosphate; Cytidine triphosphate; Dihydroxyacetone phosphate; Glycerol 3-phosphate; Hydrogen Ion; Isopentadecanoyl-CoA; LysoPA(a-13:0/0:0); NAD; NADH; PA(a-13:0/i-15:0); PG(16:0/16:0); PGP(a-13:0/i-15:0); Phosphate; Pyrophosphate; Water

Description
Cardiolipin (CL) is an important component of the inner mitochondrial membrane where it constitutes about 20% of the total lipid composition. It is essential for the optimal function of numerous enzymes that are involved in mitochondrial energy metabolism (Wikipedia). Cardiolipin biosynthesis occurs mainly in the mitochondria, but there also exists an alternative synthesis route for CDP-diacylglycerol that takes place in the endoplasmic reticulum. This second route may supplement this pathway. All membrane-localized enzymes are coloured dark green in the image. First, dihydroxyacetone phosphate (or glycerone phosphate) from glycolysis is used by the cytosolic enzyme glycerol-3-phosphate dehydrogenase [NAD(+)] to synthesize sn-glycerol 3-phosphate. Second, the mitochondrial outer membrane enzyme glycerol-3-phosphate acyltransferase esterifies an acyl-group to the sn-1 position of sn-glycerol 3-phosphate to form 1-acyl-sn-glycerol 3-phosphate (lysophosphatidic acid or LPA). Third, the enzyme 1-acyl-sn-glycerol-3-phosphate acyltransferase converts LPA into phosphatidic acid (PA or 1,2-diacyl-sn-glycerol 3-phosphate) by esterifying an acyl-group to the sn-2 position of the glycerol backbone. PA is then transferred to the inner mitochondrial membrane to continue cardiolipin synthesis. Fourth, magnesium-dependent phosphatidate cytidylyltransferase catalyzes the conversion of PA into CDP-diacylglycerol. Fifth, CDP-diacylglycerol--glycerol-3-phosphate 3-phosphatidyltransferase synthesizes phosphatidylglycerophosphate (PGP). Sixth, phosphatidylglycerophosphatase and protein-tyrosine phosphatase dephosphorylates PGP to form phosphatidylglycerol (PG). Last, cardiolipin synthase catalyzes the synthesis of cardiolipin by transferring a phosphatidyl group from a second CDP-diacylglycerol to PG. It requires a divalent metal cation cofactor.

References
PMID 16678169, PMID 21173190, PMID 18238778, PMID 16460752, PMID 24549054, PMID 7772607, PMID 14702039, PMID 17974005